One subsystem of 79604.0 (lanl/friendlyNets), a genome-scale metabolic model of Denitrobacterium detoxificans: 8 reactions and 3 genes.
The model file names no subsystems; reactions are grouped by the subsystem or pathway that their identifiers have in BiGG, VMH, KEGG or MetaCyc, so a group may be only a fragment of its pathway.

1. Octanoyl-CoA:oxygen 2-oxidoreductase, EC 1.3.3.6, 1.3.99.-, 1.3.99.13
   FAD + Octanoyl-CoA + H+ <=> FADH2 + (2E)-Octenoyl-CoA  (cytosol)
   Genes: WP_066661961.1 or WP_066661940.1 or WP_066661955.1

2. Lauroyl-CoA:(acceptor) 2,3-oxidoreductase, EC 1.3.3.6, 1.3.99.-, 1.3.99.13
   Lauroyl-CoA + FAD + H+ <=> (2E)-Dodecenoyl-CoA + FADH2  (cytosol)
   Genes: WP_066661961.1 or WP_066661940.1 or WP_066661955.1

3. Decanoyl-CoA:(acceptor) 2,3-oxidoreductase, EC 1.3.3.6, 1.3.99.-, 1.3.99.13
   Decanoyl-CoA + FAD + H+ <=> (2E)-Decenoyl-CoA + FADH2  (cytosol)
   Genes: WP_066661961.1 or WP_066661940.1 or WP_066661955.1

4. Glutaryl-CoA:(acceptor) 2,3-oxidoreductase (decarboxylating), EC 1.3.99.7
   Glutaryl-CoA + FAD + H+ => Crotonyl-CoA + CO2 + FADH2  (cytosol)
   Genes: WP_066661961.1 or WP_066661940.1 or WP_066661955.1

5. Butanoyl-CoA:oxygen 2-oxidoreductase, EC 1.3.3.6, 1.3.8.1, 1.3.99.-
   Crotonyl-CoA + FADH2 => Butyryl-CoA + FAD + H+  (cytosol)
   Genes: WP_066661961.1 or WP_066661940.1 or WP_066661955.1

6. Tetradecanoyl-CoA:(acceptor) 2,3-oxidoreductase, EC 1.3.3.6, 1.3.99.-, 1.3.99.13
   Myristoyl-CoA + FAD + H+ <=> (2E)-Tetradecenoyl-CoA + FADH2  (cytosol)
   Genes: WP_066661961.1 or WP_066661940.1 or WP_066661955.1

7. Palmitoyl-CoA:oxygen 2-oxidoreductase, EC 1.3.3.6, 1.3.8.9, 1.3.99.-
   FAD + H+ + Palmitoyl-CoA <=> (2E)-Hexadecenoyl-CoA + FADH2  (cytosol)
   Genes: WP_066661961.1 or WP_066661940.1 or WP_066661955.1

8. Hexanoyl-CoA:(acceptor) 2,3-oxidoreductase, EC 1.3.3.6, 1.3.8.1, 1.3.99.-
   Hexanoyl-CoA + FAD + H+ <=> (2E)-Hexenoyl-CoA + FADH2  (cytosol)
   Genes: WP_066661961.1 or WP_066661940.1 or WP_066661955.1

Subsystem: Fatty Acid Degradation